Butanoate metabolism in Xanthomonas axonopodis pv. citrumelo F1
Subsystem of Path2Models BMID000000140225, a genome-scale metabolic model of Xanthomonas axonopodis pv. citrumelo F1. It holds 20 reactions and 29 genes.
The model assigns no subsystems; reactions are grouped by the KEGG pathway of their KEGG reaction, so a group may be only a fragment of its pathway. Arrows are two-way because the pipeline did not curate directions.

1. Butanoyl-CoA:oxygen 2-oxidoreductase (MNXR54960_i), EC 1.3.3.6, 1.3.8.1, 1.3.8.7, 1.3.99.-, 1.3.99.2, 1.3.99.3
   H(+) + crotonoyl-CoA(4-) + FADH2 ⇌ H(+) + butanoyl-CoA + FAD  (intracellular)
   Genes: XACM_2975

2. Butanoyl-CoA:(acceptor) 2,3-oxidoreductase (MNXR410_i), EC 1.3.1.44, 1.3.8.1, 1.3.99.2
   H(+) + NADH(2-) + crotonoyl-CoA(4-) ⇌ butanoyl-CoA + NAD(+)  (intracellular)
   Genes: XACM_2975

3. (S)-3-Hydroxybutanoyl-CoA:NAD+ oxidoreductase (MNXR2899_i), EC 1.1.1.157, 1.1.1.211, 1.1.1.35
   H(+) + NADH(2-) + acetoacetyl-CoA(4-) ⇌ (S)-3-hydroxybutanoyl-CoA(4-) + NAD(+)  (intracellular)
   Genes: XACM_1301 or XACM_2040

4. (S)-3-Hydroxybutanoyl-CoA hydro-lyase (MNXR1863_i), EC 4.2.1.-, 4.2.1.116, 4.2.1.17, 4.2.1.55
   H2O + crotonoyl-CoA(4-) ⇌ (S)-3-hydroxybutanoyl-CoA(4-)  (intracellular)
   Genes: XACM_1301 or XACM_1554

5. (S)-3-Hydroxybutanoyl-CoA 3-epimerase (MNXR6494_i), EC 5.1.2.3
   (R)-3-hydroxybutanoyl-CoA(4-) ⇌ (S)-3-hydroxybutanoyl-CoA(4-)  (intracellular)
   Genes: XACM_1301

6. (S)-3-Hydroxybutanoyl-CoA:NADP+ oxidoreductase (MNXR5688_i), EC 1.1.1.157, 1.1.1.35
   H(+) + acetoacetyl-CoA(4-) + NADPH ⇌ (S)-3-hydroxybutanoyl-CoA(4-) + NADP(+)  (intracellular)
   Genes: XACM_1301 or XACM_2040

7. Succinate-semialdehyde:NADP+ oxidoreductase (MNXR4910_i), EC 1.2.1.16, 1.2.1.79
   2 H(+) + succinate(2-) + NADPH ⇌ 4-oxobutanoate + H2O + NADP(+)  (intracellular)
   Genes: XACM_2448

8. (R)-3-Hydroxybutanoyl-CoA:NADP+ oxidoreductase (MNXR11014_i), EC 1.1.1.36
   H(+) + acetoacetyl-CoA(4-) + NADPH ⇌ (R)-3-hydroxybutanoyl-CoA(4-) + NADP(+)  (intracellular)
   Genes: XACM_2406 or XACM_3378

9. (3R)-3-Hydroxybutanoyl-CoA hydro-lyase (MNXR154_i), EC 1.1.1.36, 4.2.1.55
   H2O + crotonoyl-CoA(4-) ⇌ (R)-3-hydroxybutanoyl-CoA(4-)  (intracellular)
   Genes: XACM_1554

10. R04254 (MNXR36007_i), EC 2.3.1.-
   CoA + poly(3-hydroxybutyrate) ⇌ (R)-3-hydroxybutanoyl-CoA(4-)  (intracellular)
   Genes: XACM_2154

11. Succinate-semialdehyde:NAD+ oxidoreductase (MNXR4909_i), EC 1.2.1.16, 1.2.1.24
   2 H(+) + NADH(2-) + succinate(2-) ⇌ 4-oxobutanoate + H2O + NAD(+)  (intracellular)
   Genes: XACM_2448

12. (R)-3-Hydroxybutanoate:NAD+ oxidoreductase (MNXR943_i), EC 1.1.1.30
   (R)-3-hydroxybutanoate + NAD(+) ⇌ H(+) + NADH(2-) + acetoacetate  (intracellular)
   Genes: XACM_2151

13. (S)-3-hydroxy-3-methylglutaryl-CoA acetoacetate-lyase (acetyl-CoA-forming) (MNXR2984_i), EC 4.1.3.4
   acetoacetate + acetyl-CoA(4-) ⇌ (3S)-3-hydroxy-3-methylglutaryl-CoA(5-)  (intracellular)
   Genes: XACM_1877

14. succinyl-CoA:acetoacetate CoA-transferase (MNXR3946_i), EC 2.8.3.5
   acetoacetate + succinyl-CoA(5-) ⇌ acetoacetyl-CoA(4-) + succinate(2-)  (intracellular)
   Genes: XACM_3472 or XACM_3473

15. Acetyl-CoA:acetyl-CoA C-acetyltransferase (MNXR341_i), EC 2.3.1.16, 2.3.1.9
   CoA + acetoacetyl-CoA(4-) ⇌ 2 acetyl-CoA(4-)  (intracellular)
   Genes: XACM_0198 or XACM_1332

16. (E)-Glutaconate CoA-transferase (MNXR59581_i), EC 2.8.3.12
   H(+) + 2-hydroxyglutarate(2-) + acetyl-CoA(4-) ⇌ acetate + 2-Hydroxyglutaryl-CoA  (intracellular)
   Genes: XACM_0352 or XACM_0353

17. Acetyl-CoA:formate C-acetyltransferase (MNXR4175_i), EC 1.97.1.4, 2.3.1.54
   CoA + pyruvate ⇌ acetyl-CoA(4-) + formate  (intracellular)
   Genes: XACM_0436 or XACM_0438 or XACM_0439 or XACM_0567 or XACM_1504 or XACM_3554 or XACM_3556

18. pyruvate:ferredoxin 2-oxidoreductase (CoA-acetylating) (MNXR56605_i), EC 1.2.7.-, 1.2.7.1
   H(+) + CO(2) + reduced ferredoxin + acetyl-CoA(4-) ⇌ CoA + oxidized ferredoxin + pyruvate  (intracellular)
   Genes: XACM_0436 or XACM_0438 or XACM_0439 or XACM_0567 or XACM_1504 or XACM_3554 or XACM_3556

19. pyruvate:pyruvate acetaldehydetransferase (decarboxylating) (MNXR392_i), EC 2.2.1.6, 4.1.3.18
   H(+) + 2 pyruvate ⇌ CO(2) + 2-acetyllactate  (intracellular)
   Genes: XACM_3344 or XACM_3345

20. Succinate:ubiquinone oxidoreductase (MNXR35686_i), EC 1.3.5.1
   succinate(2-) + Ubiquinone ⇌ Ubiquinol + fumarate(2-)  (intracellular)
   Genes: XACM_2182 or XACM_2183 or XACM_2184 or XACM_2186

Genes: XACM_2975, XACM_1301, XACM_2040, XACM_1554, XACM_0198, XACM_1332, XACM_1877, XACM_2151, XACM_3472, XACM_3473, XACM_2448, XACM_3344, XACM_3345, XACM_2406, XACM_3378, XACM_2154, XACM_0352, XACM_0353, XACM_0436, XACM_0438, XACM_0439, XACM_0567, XACM_1504, XACM_3554, XACM_3556, XACM_2182, XACM_2183, XACM_2184, XACM_2186